# Cardiolipin Biosynthesis CL(10:0/16:0/22:0/22:1(11Z)) (SMP0004510, PW005308)

Organism: Saccharomyces cerevisiae
Category: Metabolite Pathway / Metabolic

## Reactions
1. Hydrogen Ion + Glycerone phosphate + NADPH => NADP + Glycerol 3-phosphate
2. (2E)-Hexadecenoyl-CoA + Glycerol 3-phosphate => Coenzyme A + 1-palmitoylglycerol 3-phosphate; enzyme: Glycerol-3-phosphate O-acyltransferase (GPT2, SCT1)
3. Palmityl-CoA + 1-palmitoylglycerol 3-phosphate => Coenzyme A + PA(10:0/16:0); enzyme: oleoyl-CoA: lysophosphatidate acyltransferase (LOA1, ALE1, TGL4, SLC1, TGL5)
4. Transport: PA(10:0/16:0) [Mitochondrial Outer Membrane] => PA(10:0/16:0) [Inner Membrane]; transporter: Ups1/Mdm35p heterodimer (UPS1, MDM35)
5. Transport: PA(10:0/16:0) [Endoplasmic Reticulum] => PA(10:0/16:0) [Mitochondrial Outer Membrane]; transporter: ERMES COMPLEX (MMM1, MDM12, MDM10, MDM34)
6. PA(10:0/16:0) + Cytidine triphosphate + Hydrogen Ion => CDP-DG(10:0/16:0) + Pyrophosphate; enzyme: Phosphatidate cytidylyltransferase (CDS1, TAM41); EC 2.7.7.41
7. CDP-DG(10:0/16:0) + Glycerol 3-phosphate => Cytidine monophosphate + PGP(16:0/16:0) + Hydrogen Ion; enzyme: CDP-diacylglycerol--glycerol-3-phosphate 3-phosphatidyltransferase (PGS1); EC 2.7.8.5
8. Water + PGP(16:0/16:0) => PG(16:0/16:0) + Phosphate; enzyme: Phosphatidylglycerophosphatase GEP4, mitochondrial (GEP4); EC 3.1.3.27
9. PG(16:0/16:0) + CDP-DG(16:0/16:0) => Cytidine monophosphate + Hydrogen Ion + CL(10:0/16:0/22:0/22:1(11Z)); enzyme: Cardiolipin synthase (CMP-forming) (CRD1); EC 2.7.8.41
10. CL(10:0/16:0/22:0/22:1(11Z)) => CL(10:0/16:0/22:0/22:1(11Z)) (the change is not specified)
11. CL(10:0/16:0/22:0/22:1(11Z)) => 1-MLCL(0:0/10:0/16:0/22:0); enzyme: lipase Cldp1 (CENPK1137D_3078)
12. 1-MLCL(0:0/10:0/16:0/22:0) => 2-MLCL(10:0/16:0/22:0/0:0)
13. 2-MLCL(10:0/16:0/22:0/0:0) => 2-MLCL(10:0/16:0/22:0/0:0) (the change is not specified)
14. 2-MLCL(10:0/16:0/22:0/0:0) => CL(10:0/16:0/22:0/22:1(11Z)); enzyme: transacylase Taz1p (CENPK1137D_1833)

## Proteins
Glycerol-3-phosphate O-acyltransferase 2 (GPT2, P36148); Glycerol-3-phosphate O-acyltransferase 1 (SCT1, P32784); acyl-CoA:lyso-phospholipid acyltransferase (ALE1, Q08548); Probable 1-acyl-sn-glycerol-3-phosphate acyltransferase (SLC1, P33333); Lipase 4 (TGL4, P36165); Lysophosphatidic acid:oleoyl-CoA acyltransferase 1 (LOA1, Q06508); Lipase 5 (TGL5, Q12043); CDP-diacylglycerol--glycerol-3-phosphate 3-phosphatidyltransferase (PGS1, P25578); Phosphatidate cytidylyltransferase, mitochondrial (TAM41, P53230); Phosphatidylglycerophosphatase GEP4, mitochondrial (GEP4, P38812); Protein UPS1, mitochondrial (UPS1, Q05776); Mitochondrial distribution and morphology protein 34 (MDM34, P53083); Phosphatidate cytidylyltransferase (CDS1, P38221); Mitochondrial distribution and morphology protein 35 (MDM35, O60200); Maintenance of mitochondrial morphology protein 1 (MMM1, P41800); Mitochondrial distribution and morphology protein 10 (MDM10, P18409); Mitochondrial distribution and morphology protein 12 (MDM12, Q92328); Cardiolipin synthase (CMP-forming) (CRD1, Q07560); lipase Cldp1 (CENPK1137D_3078, N1P9W4); transacylase Taz1p (CENPK1137D_1833, N1NWI7)

## Metabolites
(2E)-Hexadecenoyl-CoA; 1-MLCL(0:0/10:0/16:0/22:0); 1-palmitoylglycerol 3-phosphate; 2-MLCL(10:0/16:0/22:0/0:0); CDP-DG(10:0/16:0); CDP-DG(16:0/16:0); CL(10:0/16:0/22:0/22:1(11Z)); Coenzyme A; Cytidine monophosphate; Cytidine triphosphate; Glycerol 3-phosphate; Glycerone phosphate; Hydrogen Ion; NADP; NADPH; PA(10:0/16:0); PG(16:0/16:0); PGP(16:0/16:0); Palmityl-CoA; Phosphate; Pyrophosphate; Water

## Summary
The biosynthesis of cardiolipin (CL) begins in the endoplasmic reticulum. Glycerone phosphate interacts with an NADPH resulting in the release of NADP and glycerol 3-phosphate. Glycerol 3-phosphate reacts with glycerol-3-phosphate O-acyltransferase resulting in the release of 1-acyl-sn-glycerol 3-phosphate (lysophosphatidic acid or LysoPA). The resulting compound reacts with an acyl-CoA via lysophosphatidate acyltransferase, resulting in the release of a phosphatidic acid (PA or 1,2-diacyl-sn-glycerol 3-phosphate). Phosphatidic acid is transported to the mitochondrial outer membrane. Once in, it gets transported into the mitochondrial inner membrane. The phosphatidic acid reacts with cytidine triphosphate through a phosphatidate cytidyltransferase resulting in the release of a CDP-diacylglycerol (CDP-DG). The resulting compound reacts with a glycerol 3-phosphate through a CDP-diacylglycerol-glycerol-3-phosphate 3-phosphatidyltransferase resulting in the release of cytidine monophosphate and phosphatidylglycerophosphate (PGP). PGP reacts with phosphatidylglycerophosphatase GEP4 resulting in the release of phosphatidylglycerol (PG). PG reacts with a CDP-DG through a cardiolipin synthase resulting in the release of CL and cytidine monophosphate. Cardiolipin remodelling begins with the removal of an acyl chain to form 1-monolysocardiolipin (1-MLCL) via the lipase Cld1p. This is followed by the enzyme Taz1p transferring an acyl chain from a phospholipid (e.g. phosphatidylcholine) to reform cardiolipin.

## References
PMID 8196651, PMID 7961476, PMID 15210723, PMID 7476212, PMID 8789261, PMID 9169874, PMID 11544256, PMID 8196765, PMID 24374639, PMID 7608137, PMID 1332308, PMID 8972579, PMID 8203164